A KEGG organism pathway
Organism: Variovorax sp. 38R (Prokaryotes > Bacteria > Betaproteobacteria > Variovorax)
Projected from a reference pathway through KEGG orthologs, so not all of it need apply to this organism.
Only part of this genome's gene assignments is listed here.

Interactions and regulation (reference wiring, genes placed by orthology)
* Key: -> activation, -| inhibition, => induced expression, =| repressed expression, --- binding, -+- dissociation, ..> indirect effect, -/- lost interaction, ... state change.
* IG196_13045 [acrA]/IG196_22925 [acrA] --- IG196_08825 [tolC]/IG196_16340 [tolC]/IG196_21570 [tolC]
* lpxA -> KDO2-lipid A

Genes
* lpxA (IG196_13755): UDP-N-acetylglucosamine acyltransferase [K00677; EC 2.3.1.129]
* IG196_13045: efflux RND transporter periplasmic adaptor subunit [K03585]
* IG196_22925: efflux RND transporter periplasmic adaptor subunit [K03585]
* IG196_08825: TolC family outer membrane protein [K12340]
* IG196_16340: TolC family protein [K12340]
* IG196_21570: TolC family outer membrane protein [K12340]

Name of this pathway: Cationic antimicrobial peptide (CAMP) resistance - Variovorax sp. 38R
KEGG pathway vav01503
Class: Human Diseases > Drug resistance: antimicrobial

Cationic antimicrobial peptides (CAMPs) play an important role in host defense against microbial infection and are key components of the innate immune response. These are found among all classes of life ranging from prokaryotes to humans. In addition to the natural peptides, thousands of synthetic variants have been produced. CAMPs weaken the integrity of the bacterial inner and outer membranes and subsequently kill bacterial cells. On the other hand, bacteria have developed a number of mechanisms against CAMPs. These resistance mechanisms include decreased affinity to CAMPs by substitution of anionic cell surface constituents with cationic molecules; biosynthesis and crosslinking of cell envelope components; external trapping mechanisms that bind or neutralize the CAMPs by direct secretion of proteins, or the release of CAMPs binding molecules from the host cell surface; membrane efflux pumps; and production of peptidases.
